Peptide metabolism in Escherichia coli 2866450
Subsystem of AGORA2 Escherichia coli 2866450, a genome-scale metabolic model of Escherichia coli 2866450, version 2.01. It holds 18 reactions and 9 genes.

1. Hydrolysis of L-alanyl-L-aspartate (ALAASP1c), EC 3.4.11.23
   L-alanyl-L-aspartate + H2O <-> L-alanine + L-aspartate  (cytosol)
   Genes: (WP_001018194.1 or EC2866450_RS01700) or EC2866450_RS25110 or EC2866450_RS14310 or EC2866450_RS06125 or EC2866450_RS02180 or EC2866450_RS05420 or EC2866450_RS14970 or (EC2866450_RS25635 or EC2866450_RS05420)
   MetaNetX MNXR63966

2. Hydrolysis of L-alanyl-L-glutamine (ALAGLN1c), EC 3.4.11.23
   L-alanyl-L-glutamine + H2O <-> L-alanine + L-glutamine  (cytosol)
   Genes: (WP_001018194.1 or EC2866450_RS01700) or EC2866450_RS25110 or EC2866450_RS14310 or EC2866450_RS06125 or EC2866450_RS02180 or EC2866450_RS05420 or EC2866450_RS14970 or (EC2866450_RS05420 or EC2866450_RS25635)
   MetaNetX MNXR63967

3. Hydrolysis of L-alanyl-L-glutamate (ALAGLU1c), EC 3.4.11.23
   L-alanyl-L-glutamate + H2O <-> L-alanine + L-glutamate  (cytosol)
   Genes: (EC2866450_RS01700 or WP_001018194.1) or EC2866450_RS25110 or EC2866450_RS14310 or EC2866450_RS06125 or EC2866450_RS02180 or EC2866450_RS05420 or EC2866450_RS14970 or (EC2866450_RS25635 or EC2866450_RS05420)
   MetaNetX MNXR46338

4. Hydrolysis of L-alanylglycine (ALAGLY1c), EC 3.4.11.23
   L-alanylglycine + H2O <-> L-alanine + Glycine  (cytosol)
   Genes: (EC2866450_RS01700 or WP_001018194.1) or EC2866450_RS25110 or EC2866450_RS14310 or EC2866450_RS06125 or EC2866450_RS02180 or EC2866450_RS05420 or EC2866450_RS14970 or (EC2866450_RS05420 or EC2866450_RS25635)
   MetaNetX MNXR63968

5. Hydrolysis of L-alanyl-L-histidine (ALAHIS1c), EC 3.4.11.23
   L-alanyl-L-histidine + H2O <-> L-alanine + L-histidine  (cytosol)
   Genes: (EC2866450_RS01700 or WP_001018194.1) or EC2866450_RS25110 or EC2866450_RS14310 or EC2866450_RS06125 or EC2866450_RS02180 or EC2866450_RS05420 or EC2866450_RS14970 or (EC2866450_RS05420 or EC2866450_RS25635)
   MetaNetX MNXR63969

6. Hydrolysis of L-alanyl-L-leucine (ALALEU1c), EC 3.4.11.23
   L-alanyl-L-leucine + H2O <-> L-alanine + L-leucine  (cytosol)
   Genes: (EC2866450_RS01700 or WP_001018194.1) or EC2866450_RS25110 or EC2866450_RS14310 or EC2866450_RS06125 or EC2866450_RS02180 or EC2866450_RS05420 or EC2866450_RS14970 or (EC2866450_RS05420 or EC2866450_RS25635)
   MetaNetX MNXR14387

7. Hydrolysis of L-alanyl-L-threonine (ALATHR1c), EC 3.4.11.23
   L-alanyl-L-threonine + H2O <-> L-alanine + L-threonine  (cytosol)
   Genes: (WP_001018194.1 or EC2866450_RS01700) or EC2866450_RS25110 or EC2866450_RS14310 or EC2866450_RS06125 or EC2866450_RS02180 or EC2866450_RS05420 or EC2866450_RS14970 or (EC2866450_RS05420 or EC2866450_RS25635)
   MetaNetX MNXR80879

8. Hydrolysis of L-methionyl-L-alanine (METALA1c), EC 3.4.11.23
   H2O + L-methionyl-L-alanine <-> L-alanine + L-methionine  (cytosol)
   Genes: (WP_001018194.1 or EC2866450_RS01700) or EC2866450_RS25110 or EC2866450_RS14310 or EC2866450_RS06125 or EC2866450_RS02180 or EC2866450_RS05420 or EC2866450_RS14970 or (EC2866450_RS05420 or EC2866450_RS25635)
   MetaNetX MNXR80876

9. Hydrolysis of Glycyl-L-methionine (GLYMET1c), EC 3.4.11.23
   Glycyl-L-methionine + H2O <-> Glycine + L-methionine  (cytosol)
   Genes: (EC2866450_RS01700 or WP_001018194.1) or EC2866450_RS25110 or EC2866450_RS14310 or EC2866450_RS06125 or EC2866450_RS02180 or EC2866450_RS05420 or EC2866450_RS14970 or (EC2866450_RS05420 or EC2866450_RS25635)
   MetaNetX MNXR63965

10. Hydrolysis of Glycyl-L-asparagine (GLYASN1c), EC 3.4.11.23
   Glycyl-L-asparagine + H2O <-> L-asparagine + Glycine  (cytosol)
   Genes: (EC2866450_RS01700 or WP_001018194.1) or EC2866450_RS25110 or EC2866450_RS14310 or EC2866450_RS06125 or EC2866450_RS02180 or EC2866450_RS05420 or EC2866450_RS14970 or (EC2866450_RS05420 or EC2866450_RS25635)
   MetaNetX MNXR63971

11. Hydrolysis of Glycyl-L-aspartate (GLYASP1c), EC 3.4.11.23
   Glycyl-L-aspartate + H2O <-> L-aspartate + Glycine  (cytosol)
   Genes: (EC2866450_RS01700 or WP_001018194.1) or EC2866450_RS25110 or EC2866450_RS14310 or EC2866450_RS06125 or EC2866450_RS02180 or EC2866450_RS05420 or EC2866450_RS14970 or (EC2866450_RS25635 or EC2866450_RS05420)
   MetaNetX MNXR63975

12. Hydrolysis of Glycyl-L-glutamine (GLYGLN1c), EC 3.4.11.23
   Glycyl-L-glutamine + H2O <-> L-glutamine + Glycine  (cytosol)
   Genes: (EC2866450_RS01700 or WP_001018194.1) or EC2866450_RS25110 or EC2866450_RS14310 or EC2866450_RS06125 or EC2866450_RS02180 or EC2866450_RS05420 or EC2866450_RS14970 or (EC2866450_RS25635 or EC2866450_RS05420)
   MetaNetX MNXR63972

13. Hydrolysis of Glycyl-L-glutamate (GLYGLU1c), EC 3.4.11.23
   Glycyl-L-glutamate + H2O <-> L-glutamate + Glycine  (cytosol)
   Genes: (WP_001018194.1 or EC2866450_RS01700) or EC2866450_RS25110 or EC2866450_RS14310 or EC2866450_RS06125 or EC2866450_RS02180 or EC2866450_RS05420 or EC2866450_RS14970 or (EC2866450_RS25635 or EC2866450_RS05420)
   MetaNetX MNXR63973

14. Hydrolysis of Glycylleucine (GLYLEUHYDROc), EC 3.4.11.2
   Glycylleucine + H2O <-> Glycine + L-leucine  (cytosol)
   Genes: (WP_001018194.1 or EC2866450_RS01700) or EC2866450_RS25110 or EC2866450_RS14310 or EC2866450_RS06125 or EC2866450_RS02180 or EC2866450_RS05420 or EC2866450_RS14970 or (EC2866450_RS05420 or EC2866450_RS25635)
   MetaNetX MNXR100349

15. Hydrolysis of Glycylphenylalanine (GLYPHEHYc), EC 3.4.11.2
   Glycylphenylalanine + H2O <-> Glycine + L-phenylalanine  (cytosol)
   Genes: (EC2866450_RS01700 or WP_001018194.1) or EC2866450_RS25110 or EC2866450_RS14310 or EC2866450_RS06125 or EC2866450_RS02180 or EC2866450_RS05420 or EC2866450_RS14970 or (EC2866450_RS25635 or EC2866450_RS05420)
   MetaNetX MNXR100357

16. Hydrolysis of Prolylglycine (GLYPROPRO1c), EC 3.4.13.18
   Glycylproline + H2O <-> Glycine + L-proline  (cytosol)
   Genes: (EC2866450_RS01700 or WP_001018194.1) or EC2866450_RS25110 or EC2866450_RS14310 or EC2866450_RS06125 or EC2866450_RS02180 or EC2866450_RS05420 or EC2866450_RS14970 or (EC2866450_RS25635 or EC2866450_RS05420)
   MetaNetX MNXR100360

17. Hydrolysis of Glycyl-L-tyrosine (GLYTYR1c), EC 3.4.11.23
   Glycyl-L-tyrosine + H2O <-> Glycine + L-tyrosine  (cytosol)
   Genes: (WP_001018194.1 or EC2866450_RS01700) or EC2866450_RS25110 or EC2866450_RS14310 or EC2866450_RS06125 or EC2866450_RS02180 or EC2866450_RS05420 or EC2866450_RS14970 or (EC2866450_RS05420 or EC2866450_RS25635)
   MetaNetX MNXR29607

18. Gly-Cys aminopeptidase (AMPTASEGC)
   Gly-Cys + H2O -> L-cysteine + Glycine  (cytosol)
   Genes: (EC2866450_RS01700 or WP_001018194.1) or EC2866450_RS25110 or EC2866450_RS14310 or EC2866450_RS06125 or EC2866450_RS02180 or EC2866450_RS05420 or EC2866450_RS14970 or (EC2866450_RS25635 or EC2866450_RS05420)
   MetaNetX MNXR29604